fluoroacetate and fluorothreonine biosynthesis in Stanieria cyanosphaera
Subsystem of Stanieria-Cyanosphaera (paromita98/RECONSTRUCTION-OF-GENOME-SCALE-METABOLIC-MODEL), a genome-scale metabolic model of Stanieria cyanosphaera. It holds 11 reactions.

- Phosphate + Adenosine <-> Adenine + Ribose 1-phosphate in the cytosol. Adenosine:phosphate alpha-D-ribosyltransferase (EC 2.4.2.1), no gene assigned.
- Phosphate + Deoxyadenosine <-> Adenine + deoxyribose-1-phosphate in the cytosol. Deoxyadenosine:orthophosphate ribosyltransferase (EC 2.4.2.1), no gene assigned.
- Phosphate + Deoxyguanosine <-> Guanine + deoxyribose-1-phosphate in the cytosol. Deoxyguanosine:orthophosphate ribosyltransferase (EC 2.4.2.1), no gene assigned.
- Phosphate + Guanosine <-> Ribose 1-phosphate + Guanine in the cytosol. guanosine:phosphate alpha-D-ribosyltransferase (EC 2.4.2.1), no gene assigned.
- Phosphate + Inosine <-> Ribose 1-phosphate + HYXN in the cytosol. inosine:phosphate alpha-D-ribosyltransferase (EC 2.4.2.1), no gene assigned.
- Phosphate + Deoxyinosine <-> HYXN + deoxyribose-1-phosphate in the cytosol. Deoxyinosine:orthophosphate ribosyltransferase (EC 2.4.2.1), no gene assigned.
- Phosphate + Deoxyuridine <-> Uracil + deoxyribose-1-phosphate in the cytosol. deoxyuridine:orthophosphate 2-deoxy-D-ribosyltransferase (EC 2.4.2.1), no gene assigned.
- Phosphate + Nebularine <-> Ribose 1-phosphate + Purine in the cytosol. purine-nucleoside:phosphate ribosyltransferase (EC 2.4.2.1), no gene assigned.
- Phosphate + N-Ribosylnicotinamide -> H+ + Ribose 1-phosphate + Nicotinamide in the cytosol. N-Ribosylnicotinamide:orthophosphate ribosyltransferase (EC 2.4.2.1), no gene assigned.
- Phosphate + Nicotinate D-ribonucleoside -> H+ + Ribose 1-phosphate + Niacin in the cytosol. Nicotinate D-ribonucleoside:orthophosphate ribosyltransferase (EC 2.4.2.1), no gene assigned.
- Phosphate + Xanthosine -> Ribose 1-phosphate + XAN in the cytosol. Xanthosine:orthophosphate ribosyltransferase (EC 2.4.2.1), no gene assigned.